AGORA2 Moraxella catarrhalis 101P30B1: genome-scale metabolic model of Moraxella catarrhalis 101P30B1 (version 2.01)
AGORA2 reconstructs the metabolism of human-associated microbes: drafts from KBase/ModelSEED refined with the DEMETER pipeline (Heinken et al. 2023, PMID 36658342).

The model has 1412 reactions, 1462 metabolites and 757 genes. Metabolites by compartment: cytoplasm 1274, extracellular 94, periplasm 94.
Reactions are grouped by the subsystem they have in other AGORA2 strains.

Subsystems (reactions, genes):
- Transport, periplasmatic: 182, 0
- Glycerophospholipid metabolism: 174, 32
- Fatty acid synthesis: 131, 13
- Exchange/demand reaction: 108, 112
- Nucleotide interconversion: 58, 38
- Folate metabolism: 33, 26
- Lipopolysaccharide biosynthesis: 30, 18
- Valine, leucine, and isoleucine metabolism: 28, 22
- Cell wall biosynthesis: 26, 27
- Xenobiotics metabolism: 24, 19
- Methionine and cysteine metabolism: 22, 27
- Glycolysis/gluconeogenesis: 21, 24
- Flavonoid, isoflavonoid, and polyphenol metabolism: 21, 14
- Citric acid cycle: 20, 20
- Terpenoid backbone biosynthesis: 19, 14
- Peptide metabolism: 18, 4
- Arginine and proline metabolism: 17, 16
- Fatty acid oxidation: 17, 11
- Glycine, serine, alanine, and threonine metabolism: 16, 20
- NAD metabolism: 16, 20
- Histidine metabolism: 15, 23
- Ubiquinone and other terpenoid-quinone biosynthesis: 14, 8
- Vitamin B6 metabolism: 14, 15
- Respiration: 14, 10
- Pyrimidine catabolism: 13, 11
- Lysine metabolism: 13, 15
- Phenylalanine metabolism: 13, 15
- CoA synthesis: 12, 10
- Pyruvate metabolism: 12, 20
- Tryptophan metabolism: 12, 19
- Thiamine metabolism: 12, 10
- Vitamin B2 metabolism: 12, 14
- Pentose phosphate pathway: 12, 10
- Vitamin B12 metabolism: 11, 5
- Purine synthesis: 11, 10
- Alanine and aspartate metabolism: 10, 9
- Propanoate metabolism: 9, 16
- Miscellaneous: 9, 20
- Aminosugar metabolism: 9, 10
- Sulfur metabolism: 9, 12
- Pyrimidine synthesis: 9, 20
- Purine catabolism: 8, 12
- Glutamate metabolism: 8, 8
- Heme synthesis: 8, 7
- Pentose and glucuronate interconversions: 6, 8
- Beta-alanine metabolism: 6, 10
- Urea cycle: 6, 8
- Fructose and mannose metabolism: 6, 10
- Biotin metabolism: 6, 8
- Tyrosine metabolism: 6, 8
- Inositol phosphate metabolism: 6, 7
- Glutathione metabolism: 5, 10
- Drug metabolism: 5, 1
- Cholesterol metabolism: 5, 5
- Glyoxylate and dicarboxylate metabolism: 5, 9
- Toluene degradation: 4, 3
- Butanoate metabolism: 4, 4
- Aminobenzoate degradation: 4, 5
- Nucleotide salvage pathway: 4, 5
- Nucleotide sugar metabolism: 4, 4
- N-glycan degradation: 4, 3
- Phenylpropanoid biosynthesis: 4, 2
- Galactose metabolism: 4, 6
- Bile acid metabolism: 4, 2
- Tetrahydrobiopterin metabolism: 4, 4
- Methane metabolism: 4, 2
- O-glycan degradation: 4, 1
- Vitamin A metabolism: 3, 3
- Fatty acid biosynthesis: 3, 1
- Others: 3, 5
- ROS detoxification: 3, 5
- Zeatin biosynthesis: 2, 2
- Atrazine degradation: 2, 2
- Squalene and cholesterol synthesis: 2, 3
- tRNA Charging: 2, 3
- Geraniol degradation: 2, 3
- Naphthalene degradation: 2, 2
- Histone phosphorylation: 2, 4
- Limonene and pinene degradation: 2, 2
- Isoquinoline alkaloid biosynthesis: 2, 2
- Selenoamino acid metabolism: 2, 2
- Unassigned: 2, 1
- Xylene degradation: 1, 1
- Carbon fixation pathways in prokaryotes: 1, 2
- Plant polysaccharide degradation: 1, 1
- C5-branched dibasic acid metabolism: 1, 3
- Steroid metabolism: 1, 1
- Benzoate degradation: 1, 3
- Diphthamide synthesis: 1, 1
- Biosynthesis of siderophore group nonribosomal peptides: 1, 1
- Ascorbate and aldarate metabolism: 1, 1
- Nicotine degradation: 1, 1
- Nitrogen metabolism: 1, 1
- Primary amine metabolism: 1, 1
- D-Arginine and D-ornithine metabolism: 1, 1
- Cyanoamino acid metabolism: 1, 2
- Oxidative phosphorylation: 1, 2
- Starch and sucrose metabolism: 1, 2
- Taurine and hypotaurine metabolism: 1, 1
- Reactions with no subsystem: 1, 0